bin2.mdl (vicru93/Community-scale-metabolic-modelling-in-AD): Fatty acid biosynthesis
Organism: an organism or community that the file does not name
3 reactions.
The model file names no subsystems; reactions are grouped by the subsystem or pathway that their identifiers have in BiGG, VMH, KEGG or MetaCyc, so a group may be only a fragment of its pathway.

- Malonyl-acyl-carrierprotein- + Dodecanoyl-ACP -> 3-oxotetradecanoyl-acp + CO2 + ACP in the cytosol. dodecanoyl-[acyl-carrier-protein]:malonyl-[acyl-carrier-protein] C-acyltransferase (decarboxylating) (EC 2.3.1.179, 2.3.1.180, 2.3.1.41, 2.3.1.85, 2.3.1.86), no gene assigned. KEGG R04726; MetaNetX MNXR109082.
- NADPH + 3-oxotetradecanoyl-acp -> NADP + HMA in the cytosol. (3R)-3-Hydroxytetradecanoyl-[acyl-carrier-protein]:NADP+ oxidoreductase (EC 1.1.1.100, 2.3.1.85, 2.3.1.86), no gene assigned. KEGG R04566; MetaNetX MNXR94944.
- H+ + Malonyl-CoA + ACP -> CoA + Malonyl-acyl-carrierprotein- in the cytosol. Malonyl-CoA:[acyl-carrier-protein] S-malonyltransferase (EC 2.3.1.39, 2.3.1.85, 2.3.1.86), no gene assigned. Rhea 41795; KEGG R01626; MetaNetX MNXR101421.